# D-Amino acid metabolism - Bacillus cereus NC7401
KEGG pathway bnc00470
Organism: Bacillus cereus NC7401 (Prokaryotes > Bacteria > Bacilli > Bacillus)
The steps and any description are KEGG's general ones. This genome's genes are matched to them by orthology.
Class: Metabolism > Metabolism of other amino acids

Reactions:
D-Ornithine <=> 5-Amino-2-oxopentanoic acid. D-Ornithine + 2-Oxo acid <=> 5-Amino-2-oxopentanoic acid + D-Amino acid (R02459, EC 2.6.1.21). Catalysed by D-alanine transaminase: BCN_2184, BCN_5156.
D-Arginine <=> 5-Guanidino-2-oxopentanoate. D-Arginine + 2-Oxo acid <=> 5-Guanidino-2-oxopentanoate + D-Amino acid (R02924, EC 2.6.1.21). Catalysed by D-alanine transaminase: BCN_2184, BCN_5156.
L-Arginine <=> D-Arginine (R00567, EC 5.1.1.10). Catalysed by amino-acid racemase: BCN_4662, BCN_2150.
L-Alanine <=> D-Alanine (R00401, EC 5.1.1.1). Catalysed by alanine racemase: BCN_0244, BCN_1993.
D-Alanine <=> Pyruvate. D-Alanine + 2-Oxoglutarate <=> Pyruvate + D-Glutamate (R01148, EC 2.6.1.21). Catalysed by D-alanine transaminase: BCN_2184, BCN_5156.
D-Alanine => D-Alanyl-D-alanine. ATP + 2 D-Alanine <=> ADP + Orthophosphate + D-Alanyl-D-alanine (R01150, EC 6.3.2.4). Catalysed by D-alanine-D-alanine ligase: BCN_0237, BCN_2480.
D-Alanine <=> Pyruvate. D-Amino acid + Pyruvate <=> 2-Oxo acid + D-Alanine (R01344, EC 2.6.1.21). Catalysed by D-alanine transaminase: BCN_2184, BCN_5156.
D-Alanine => O-D-Alanyl-poly(ribitol phosphate). ATP + D-Alanine + Poly(ribitol phosphate) <=> AMP + Diphosphate + O-D-Alanyl-poly(ribitol phosphate) (R02718, EC 6.1.1.13). Catalysed by D-alanine--poly(phosphoribitol) ligase subunit 1: BCN_1347; D-alanine--poly(phosphoribitol) ligase subunit 2: BCN_1345.
L-Aspartate <=> D-Aspartate (R00491, EC 5.1.1.13). Catalysed by aspartate racemase: BCN_2520.
L-Glutamine <=> D-Glutamine (R00579, EC 5.1.1.10). Catalysed by amino-acid racemase: BCN_4662, BCN_2150.
D-Glutamine => D-Glutamate. D-Glutamine + H2O <=> D-Glutamate + Ammonia (R01579, EC 3.5.1.2). Catalysed by glutaminase: BCN_2975, BCN_0476; phosphoribosylformylglycinamidine synthase subunit PurQ / glutaminase: BCN_0289.
D-Glutamate => UDP-N-acetylmuramoyl-L-alanyl-D-glutamate. ATP + UDP-N-acetylmuramoyl-L-alanine + D-Glutamate <=> ADP + Orthophosphate + UDP-N-acetylmuramoyl-L-alanyl-D-glutamate (R02783, EC 6.3.2.9). Catalysed by UDP-N-acetylmuramoylalanine--D-glutamate ligase: BCN_3744.
N-Acetyl-D-glutamate <=> N-Acetyl-L-glutamate (R13097, EC 5.1.1.25). Catalysed by L-Ala-D/L-Glu epimerase / N-acetyl-D-glutamate racemase: BCN_2710.
L-Glutamate <=> D-Glutamate (R00260, EC 5.1.1.3). Catalysed by glutamate racemase: BCN_0849, BCN_4396.
L-Serine <=> D-Serine (R00589, EC 5.1.1.10). Catalysed by amino-acid racemase: BCN_4662, BCN_2150.
D-Serine <=> Pyruvate. D-Serine <=> Pyruvate + Ammonia (R00221, EC 4.3.1.18). Catalysed by D-serine dehydratase: BCN_1718.
L-Ornithine <=> D-Ornithine (R00672, EC 5.1.1.10). Catalysed by amino-acid racemase: BCN_4662, BCN_2150.
D-Phenylalanine <=> Phenylpyruvate. D-Phenylalanine + 2-Oxoglutarate <=> Phenylpyruvate + D-Glutamate (R01582, EC 2.6.1.21). Catalysed by D-alanine transaminase: BCN_2184, BCN_5156.
L-Cysteine <=> D-Cysteine (R00903, EC 5.1.1.10). Catalysed by amino-acid racemase: BCN_4662, BCN_2150.
D-Cysteine => Pyruvate. D-Cysteine + H2O <=> Hydrogen sulfide + Ammonia + Pyruvate (R01874, EC 4.4.1.15). Catalysed by D-cysteine desulfhydrase: BCN_3060.
L-Proline <=> D-Proline (R01255, EC 5.1.1.4). Catalysed by proline racemase: BCN_0900, BCN_2696.
LL-2,6-Diaminoheptanedioate <=> meso-2,6-Diaminoheptanedioate (R02735, EC 5.1.1.7). Catalysed by diaminopimelate epimerase: BCN_4833.
meso-2,6-Diaminoheptanedioate => L-Lysine. meso-2,6-Diaminoheptanedioate <=> L-Lysine + CO2 (R00451, EC 4.1.1.20). Catalysed by diaminopimelate decarboxylase: BCN_1397.
L-Lysine <=> D-Lysine (R00460, EC 5.1.1.10). Catalysed by amino-acid racemase: BCN_4662, BCN_2150.
D-Lysine => 6-Amino-2-oxohexanoate. D-Lysine + 2-Oxo acid <=> 6-Amino-2-oxohexanoate + D-Amino acid (R02851, EC 2.6.1.21). Catalysed by D-alanine transaminase: BCN_2184, BCN_5156.
